Cardiolipin Biosynthesis CL(15:0/17:0/i-19:0/21:0) (SMP0279465)

Organism: Mus musculus
Category: Metabolite Pathway / Metabolic

Summary
Cardiolipin (CL) is an important component of the inner mitochondrial membrane where it constitutes about 20% of the total lipid composition. It is essential for the optimal function of numerous enzymes that are involved in mitochondrial energy metabolism (Wikipedia). Cardiolipin biosynthesis occurs mainly in the mitochondria, but there also exists an alternative synthesis route for CDP-diacylglycerol that takes place in the endoplasmic reticulum. This second route may supplement this pathway. All membrane-localized enzymes are coloured dark green in the image. First, dihydroxyacetone phosphate (or glycerone phosphate) from glycolysis is used by the cytosolic enzyme glycerol-3-phosphate dehydrogenase [NAD(+)] to synthesize sn-glycerol 3-phosphate. Second, the mitochondrial outer membrane enzyme glycerol-3-phosphate acyltransferase esterifies an acyl-group to the sn-1 position of sn-glycerol 3-phosphate to form 1-acyl-sn-glycerol 3-phosphate (lysophosphatidic acid or LPA). Third, the enzyme 1-acyl-sn-glycerol-3-phosphate acyltransferase converts LPA into phosphatidic acid (PA or 1,2-diacyl-sn-glycerol 3-phosphate) by esterifying an acyl-group to the sn-2 position of the glycerol backbone. PA is then transferred to the inner mitochondrial membrane to continue cardiolipin synthesis. Fourth, magnesium-dependent phosphatidate cytidylyltransferase catalyzes the conversion of PA into CDP-diacylglycerol. Fifth, CDP-diacylglycerol--glycerol-3-phosphate 3-phosphatidyltransferase synthesizes phosphatidylglycerophosphate (PGP). Sixth, phosphatidylglycerophosphatase and protein-tyrosine phosphatase dephosphorylates PGP to form phosphatidylglycerol (PG). Last, cardiolipin synthase catalyzes the synthesis of cardiolipin by transferring a phosphatidyl group from a second CDP-diacylglycerol to PG. It requires a divalent metal cation cofactor.

References
PMID 3027100, PMID 3755721, PMID 3015943, PMID 1721057, PMID 16682971, PMID 16141072